Glutathione metabolism in Streptococcus pyogenes MGAS315
Subsystem of AGORA2 Streptococcus pyogenes MGAS315, a genome-scale metabolic model of Streptococcus pyogenes MGAS315, version 2.01. It holds 3 reactions and 3 genes.

1. Alanyl Aminopeptidase (Cys-Gly) (AMPTASECG), EC 3.4.11.1, 3.4.11.2, 3.4.11.23, 3.4.13.-, 3.4.13.18
   L-cysteinylglycine + H2O => L-cysteine + Glycine  (cytosol)
   Genes: SPYM3_RS05460 or SPYM3_RS08190
   Rhea 28786; KEGG R00899; MetaNetX MNXR95828

2. Gamma-glutamyltransferase (GGTA), EC 2.3.2.2
   L-cysteinylglycine + L-glutamate => Reduced glutathione + H2O  (cytosol)
   MetaNetX MNXR31648

3. glutathione disulfide reductase (GTHRD), EC 1.8.1.7
   2 Reduced glutathione + NADP+ <=> Oxidized glutathione + H+ + NADPH  (cytosol)
   Genes: SPYM3_RS03055
   MetaNetX MNXR2826

Genes: SPYM3_RS05460, SPYM3_RS08190, SPYM3_RS03055